One subsystem of SRR9205558.asm1 (Gibbons-Lab/2021_microbiome_course_data), a genome-scale metabolic model of an organism or community that the file does not name: 17 reactions and 18 genes.
The model file names no subsystems; reactions are grouped by the subsystem or pathway that their identifiers have in BiGG, VMH, KEGG or MetaCyc, so a group may be only a fragment of its pathway.

- Acetaldehyde + Acetyl-CoA + H+ + NADH ⇌ S-acetoin + CoA + NAD+ in the cytosol. AAAN, encoded by k141_108_202 and k141_35_32.
- Butanol + NADP+ → Butanal + H+ + NADPH in the cytosol. Alcohol dehydrogenase (butanol) NADP depnedent (EC 1.1.1.-, 1.1.1.1, 1.1.1.188, 1.1.1.2, 1.1.1.21), encoded by k141_116_419.
- Butanal + H+ + NADH ⇌ 1-Butanol + NAD+ in the cytosol. Butanol synthase (EC 1.1.1.-), encoded by k141_116_419 or k141_119_60 or k141_68_163 or k141_87_76.
- Butanal + H+ + NADPH → 1-Butanol + NADP+ in the cytosol. Butanol synthase (NADPH) (EC 1.1.1.-, 1.1.1.1, 1.1.1.188, 1.1.1.2, 1.1.1.21), encoded by k141_116_419.
- (R)-3-Hydroxybutanoate + NAD+ ⇌ Acetoacetate + H+ + NADH in the cytosol. 3-HYDROXYBUTYRATE-DEHYDROGENASE-RXN (EC 1.1.1.30), encoded by k141_106_14 or k141_108_244.
- R R 2 3 Butanediol + NAD+ ⇌ R Acetoin + H+ + NADH in the cytosol. R R  butanediol dehydrogenase (EC 1.1.1.4), encoded by k141_116_237 or k141_48_20 or k141_48_92.
- R Acetoin + NAD+ → Diacetyl + H+ + NADH in the cytosol. Acetoin dehydrogenase (EC 1.1.1.303), encoded by k141_106_14.
- Diacetyl + NADH + H+ → R Acetoin + NAD+ in the cytosol. ACTD_1, encoded by k141_116_433.
- R Acetoin + NADP+ → Diacetyl + H+ + NADPH in the cytosol. Acetoin dehydrogenase, encoded by k141_106_14.
- Diacetyl + NADH + H+ → S-acetoin + NAD+ in the cytosol. SAOR, encoded by k141_116_433.
- ATP + Butyrate (n-C4:0) ⇌ ADP + Butanoyl phosphate in the cytosol. Butyrate kinase (EC 2.7.2.7), encoded by k141_108_101.
- Butanoyl-CoA + Phosphate ⇌ Butanoyl phosphate + CoA in the cytosol. Phosphate butyryltransferase (EC 2.3.1.19), encoded by k141_108_100 or k141_116_312.
- CO2 + H2O ⇌ H+ + Bicarbonate in the cytosol. HCO3 equilibration reaction (EC 4.2.1.1), encoded by k141_108_189 or k141_73_48 (can also be spontaneous).
- Crotonoyl-CoA + H+ + NADPH → Butanoyl-CoA + NADP+ in the cytosol. T2ECR, encoded by k141_105_50.
- Butanoyl-CoA + H+ + NADPH → Butanal + CoA + NADP+ in the cytosol. BNOCA, encoded by k141_116_419.
- Butanoyl-CoA + H+ + NADH → Butanal + CoA + NAD+ in the cytosol. Butyryl-coA reductase (NADH) (EC 1.2.1.10, 1.2.1.57, 1.2.1.87), encoded by k141_116_419.
- 4 H+ + Vinylacetyl-CoA ⇌ Crotonyl-CoA in the cytosol. VACOAI_2, no gene assigned.

Subsystem: Butanoate metabolism